Tyrosine, Tryptophan, and Phenylalanine Metabolism in an organism or community that the file does not name
Subsystem of E. coli iJR904 (bioasp/meneco-pp), a genome-scale metabolic model of an organism or community that the file does not name. It holds 16 reactions.
The model file names no subsystems; reactions are grouped by the subsystem or pathway that their identifiers have in BiGG, VMH, KEGG or MetaCyc, so a group may be only a fragment of its pathway.

1. Anthranilate synthase (ANS), EC 4.1.3.27
   Chorismate + gln-L -> Pyruvate + H+ + glu-L + Anthranilate  (cytosol)

2. Anthranilate phosphoribosyltransferase (ANPRT), EC 2.4.2.18
   Anthranilate + 5-Phospho-alpha-D-ribose 1-diphosphate -> N-(5-Phospho-D-ribosyl)anthranilate + Diphosphate  (cytosol)

3. Phosphoribosylanthranilate isomerase (irreversible) (PRAIi), EC 5.3.1.24
   N-(5-Phospho-D-ribosyl)anthranilate -> 1-(2-Carboxyphenylamino)-1-deoxy-D-ribulose 5-phosphate  (cytosol)

4. Indole-3-glycerol-phosphate synthase (IGPS), EC 4.1.1.48
   1-(2-Carboxyphenylamino)-1-deoxy-D-ribulose 5-phosphate + H+ -> CO2 + C'-(3-Indolyl)-glycerol 3-phosphate + H2O  (cytosol)

5. Tryptophan synthase (indoleglycerol phosphate) (TRPS1), EC 4.2.1.20
   C'-(3-Indolyl)-glycerol 3-phosphate + ser-L -> trp-L + H2O + Glyceraldehyde 3-phosphate  (cytosol)

6. Tryptophanase (L-tryptophan) (TRPAS2), EC 4.1.99.1
   H2O + trp-L <-> Pyruvate + Indole + Ammonium  (cytosol)

7. Tryptophan synthase (indole) (TRPS2), EC 4.2.1.122, 4.2.1.20
   Indole + ser-L -> trp-L + H2O  (cytosol)

8. Tryptophan synthase (indoleglycerol phosphate) (TRPS3), EC 4.1.2.8, 4.2.1.20
   C'-(3-Indolyl)-glycerol 3-phosphate -> Indole + Glyceraldehyde 3-phosphate  (cytosol)

9. Phenylalanine transaminase (PHETA1), EC 2.6.1.1, 2.6.1.5, 2.6.1.57
   2-Oxoglutarate + phe-L <-> glu-L + Phenylpyruvate  (cytosol)

10. Tyrosine transaminase (TYRTA), EC 2.6.1.1, 2.6.1.5, 2.6.1.57
   2-Oxoglutarate + tyr-L <-> glu-L + 3-(4-Hydroxyphenyl)pyruvate  (cytosol)

11. Chorismate mutase (CHORM), EC 5.4.99.5
   Chorismate -> Prephenate  (cytosol)

12. Prephenate dehydrogenase (PPND), EC 1.3.1.12
   Nicotinamide adenine dinucleotide + Prephenate -> CO2 + Nicotinamide adenine dinucleotide - reduced + 3-(4-Hydroxyphenyl)pyruvate  (cytosol)

13. 3-deoxy-D-arabino-heptulosonate 7-phosphate synthetase (DDPA), EC 2.5.1.54
   D-Erythrose 4-phosphate + H2O + Phosphoenolpyruvate -> Phosphate + 2-Dehydro-3-deoxy-D-arabino-heptonate 7-phosphate  (cytosol)

14. 3-dehydroquinate synthase (DHQS), EC 4.2.3.4
   2-Dehydro-3-deoxy-D-arabino-heptonate 7-phosphate -> Phosphate + 3-Dehydroquinate  (cytosol)

15. Shikimate kinase (SHKK), EC 2.7.1.71
   ATP C10H12N5O13P3 + Shikimate -> ADP C10H12N5O10P2 + H+ + Shikimate 5-phosphate  (cytosol)

16. 3-phosphoshikimate 1-carboxyvinyltransferase (PSCVT), EC 2.5.1.19
   Phosphoenolpyruvate + Shikimate 5-phosphate <-> Phosphate + 5-O-(1-Carboxyvinyl)-3-phosphoshikimate  (cytosol)